Reactions with no subsystem in an organism or community that the file does not name
Subsystem of ModelinRefCondition_peptido_syn (SystemsBioinformatics/cbmpy), a genome-scale metabolic model of an organism or community that the file does not name. It holds 47 reactions.

1. BiomassLipid
   0.13211 Digalactosyl-diacylglycerol(n-C16) + 0.009757 Digalactosyl-diacylglycerol(n-C16_1) + 0.00226 Digalactosyl-diacylglycerol(n-C18_0) + 0.002953 Digalactosyl-diacylglycerol(n-C18_1) + 0.002953 Digalactosyl-diacylglycerol(n-C18_1) + 0.033727 Digalactosyl-diacylglycerol(n-C18_2) + 0.073361 Digalactosyl-diacylglycerol(n-C18_3) + 0.000963 Digalactosyl-diacylglycerol(n-C18_3) + 0.00398 Digalactosyl-diacylglycerol(n-C18_4) + 0.192938 1,2-Diacyl-3-beta-D-galactosyl-sn-glycerol (n-C16) + 0.01123 1,2-Diacyl-3-beta-D-galactosyl-sn-glycerol (n-C16_1) + 0.000497 1,2-Diacyl-3-beta-D-galactosyl-sn-glycerol (n-C18_0) + 0.004602 1,2-Diacyl-3-beta-D-galactosyl-sn-glycerol (n-C18_1) + 0.004602 1,2-Diacyl-3-beta-D-galactosyl-sn-glycerol (n-C18_1) + 0.061434 1,2-Diacyl-3-beta-D-galactosyl-sn-glycerol (n-C18_2) + 0.091587 1,2-Diacyl-3-beta-D-galactosyl-sn-glycerol (n-C18_3) + 0.00046 1,2-Diacyl-3-beta-D-galactosyl-sn-glycerol (n-C18_3) + 0.002761 1,2-Diacyl-3-beta-D-galactosyl-sn-glycerol (n-C18_4) + 0.05087 Phosphatidylglycerol (dihexadecanoyl, n-C16_0) + 0.000867 Phosphatidylglycerol (dihexadec-9-enoyl, n-C16_1) + 0.001744 Phosphatidylglycerol (dioctadecanoyl, n-C18_0) + 0.003246 Phosphatidylglycerol (dioctadec-9-enoyl, n-C18_1) + 0.003246 Phosphatidylglycerol (dioctadec-enoyl, n-C18_1) + 0.032967 Phosphatidylglycerol (dioctadec-9-12-dienoyl, n-C18_2) + 6e-06 Phosphatidylglycerol (dioctadec-6-9-12-trienoyl, n-C18_3) + 0.008236 Phosphatidylglycerol (dioctadec-9-12-15-trienoyl, n-C18_3) + 6e-06 Phosphatidylglycerol (dioctadec-6-9-12-15-tetraenoyl, n-C18_4) + 0.151958 Sulfoquinovosyldiacylglycerol (n-C16_0) + 0.017555 Sulfoquinovosyldiacylglycerol (n-C16_1) + 0.003336 Sulfoquinovosyldiacylglycerol (n-C18_0) + 0.01952 Sulfoquinovosyldiacylglycerol (n-C18_1) + 0.01952 Sulfoquinovosyldiacylglycerol (n-C18_1) + 0.051887 Sulfoquinovosyldiacylglycerol (n-C18_2) + 0.001606 Sulfoquinovosyldiacylglycerol (n-C18_3) + 0.002224 Sulfoquinovosyldiacylglycerol (n-C18_3) + 6e-06 Sulfoquinovosyldiacylglycerol (n-C18_4) => Biomass Lipid  (cytosol)

2. BiomassMixo
   4.60008 Biomass Protein [cytosol] + 0.100827 Biomass DNA [cytosol] + 0.530238 Biomass RNA [cytosol] + 0.025228 Biomass Peptidoglycan [periplasm] + 0.025228 Biomass LPS [cytosol] + 0.157195 Biomass Lipid [cytosol] + 0.0684302 Biomass Soluble Pool [cytosol] + 0.232742 Biomass Ion [cytosol] + 0.0109472 Biomass Pigment [cytosol] + 16.8801 ATP [cytosol] + 12.28 H2O [cytosol] => 16.8801 ADP [cytosol] + 16.8801 H+ [cytosol] + 16.8725 Phosphate [cytosol]

3. BiomassHetero
   4.60008 Biomass Protein [cytosol] + 0.100827 Biomass DNA [cytosol] + 0.530238 Biomass RNA [cytosol] + 0.025228 Biomass Peptidoglycan [periplasm] + 0.025228 Biomass LPS [cytosol] + 0.157195 Biomass Lipid [cytosol] + 0.0684302 Biomass Soluble Pool [cytosol] + 0.232742 Biomass Ion [cytosol] + 0.0109472 Biomass Pigment [cytosol] + 17.7001 ATP [cytosol] + 13.1 H2O [cytosol] => 17.7001 ADP [cytosol] + 17.7001 H+ [cytosol] + 17.6925 Phosphate [cytosol]

4. BiomassAuto
   4.60008 Biomass Protein [cytosol] + 0.100827 Biomass DNA [cytosol] + 0.530238 Biomass RNA [cytosol] + 0.025228 Biomass Peptidoglycan [periplasm] + 0.025228 Biomass LPS [cytosol] + 0.157195 Biomass Lipid [cytosol] + 0.0684302 Biomass Soluble Pool [cytosol] + 0.232742 Biomass Ion [cytosol] + 0.0109472 Biomass Pigment [cytosol] + 0.21031 Biomass Glycogen [cytosol] + 31.8401 ATP [cytosol] + 27.24 H2O [cytosol] => 31.8401 ADP [cytosol] + 31.8401 H+ [cytosol] + 31.8325 Phosphate [cytosol]

5. BiomassGlycogen
   Glycogen => Biomass Glycogen  (cytosol)

6. DNA (cytosine-5-)-methyltransferase
   S-Adenosyl-L-methionine + DNA => H+ + S-Adenosyl-L-homocysteine + DNA 5-methylcytosine  (cytosol)

7. hydroxypyruvate reductase (NADH)
   H+ + NADH + Hydroxypyruvate => NAD+ + (R)-Glycerate  (cytosol)

8. aldehyde dehydrogenase (acetaldehyde, NAD)
   NAD+ + H2O + Acetaldehyde <=> 2 H+ + NADH + Acetate  (cytosol)

9. ornithine transacetylase reversible
   L-Glutamate + N2-Acetyl-L-ornithine <=> N-Acetyl-L-glutamate + Ornithine  (cytosol)

10. MNXR6118
   dTDPglucose <=> dTDPgalactose  (cytosol)

11. MNXR33817
   CTP + D-Glucose 1-phosphate + H+ => CDPglucose + Diphosphate  (cytosol)

12. acetohydroxy acid isomeroreductase
   H+ + NADPH + (S)-2-Acetolactate => NADP+ + (R)-2,3-Dihydroxy-3-methylbutanoate  (cytosol)

13. acetyl-CoA carboxylase, reversible reaction
   ATP + Acetyl-CoA + Bicarbonate <=> ADP + H+ + Malonyl-CoA + Phosphate  (cytosol)

14. BiomassSolubleP
   0.309673 Chlorophyll a + 0.0032588 5-Methyltetrahydrofolate + 0.000782257 Undecaprenyl diphosphate + 0.0985574 Spermidine + 0.0240303 Phylloquinone + 0.00143602 Succinyl-CoA + 0.00326318 5,10-Methylenetetrahydrofolate + 0.0032588 Reduced glutathione + 0.0032588 Heme O + 0.0032588 Heme A + 0.00326362 Protoheme + 0.00326318 FAD + 0.0032588 S-Adenosyl-L-methionine + 0.000652738 NADH + 0.0261098 NAD+ + 0.0048955 NADPH + 0.00163188 NADP+ + 0.00407715 Acetyl-CoA + 0.000456918 Malonyl-CoA + 0.00244775 CoA + 0.00326362 Riboflavin + 0.0032588 Adenosylcobalamin + 0.486189 Putrescine + 0.0032588 10-Formyltetrahydrofolate + 0.00326362 5,6,7,8-Tetrahydrofolate + 0.0032588 chorismate => Biomass Soluble Pool  (cytosol)

15. B-ketotiolase
   2 Acetyl-CoA => Acetoacetyl-CoA + CoA  (cytosol)

16. thiamine-phosphate kinase
   ATP + Thiamin monophosphate <=> ADP + Thiamine diphosphate  (cytosol)

17. MNXR7081
   5-Guanidino-2-oxopentanoate => 4-Guanidinobutanal + CO2  (cytosol)

18. 1-(5-phosphoribosyl)-5-[(5-phosphoribosylamino)methylideneamino)imidazole-4-carboxamide isomerase (irreversible)
   1-(5-Phosphoribosyl)-5-[(5-phosphoribosylamino)methylideneamino]imidazole-4-carboxamide => 5-[(5-phospho-1-deoxyribulos-1-ylamino)methylideneamino]-1-(5-phosphoribosyl)imidazole-4-carboxamide  (cytosol)

19. ferredoxin_thioredoxin reductase, EC 1.8.7.2
   2 H+ + 2 Reduced ferredoxin + Oxidized thioredoxin => 2 Oxidized ferredoxin + Reduced thioredoxin  (cytosol)

20. 23BDD
   R-Acetoin + NADPH + H+ <=> NADP+ + butane-2,3-diol  (cytosol)

21. ketol-acid reductoisomerase (2-Aceto-2-hydroxybutanoate)
   H+ + NADPH + (S)-2-Aceto-2-hydroxybutanoate => NADP+ + (R)-2,3-Dihydroxy-3-methylpentanoate  (cytosol)

22. MNXR15637
   5,10-Methenyltetrahydrofolate + N1-(5-Phospho-D-ribosyl)glycinamide + H2O => 2 H+ + 5,6,7,8-Tetrahydrofolate + N2-Formyl-N1-(5-phospho-D-ribosyl)glycinamide  (cytosol)

23. MNXR33992
   H2O + L-Glutamate + H+ + 2,3,4,5-Tetrahydrodipicolinate => LL-2,6-Diaminoheptanedioate + 2-Oxoglutarate  (cytosol)

24. ACONT1
   Citrate <=> H2O + cis-Aconitate  (cytosol)

25. ACONT2
   cis-Aconitate + H2O <=> Isocitrate  (cytosol)

26. shikimate dehydrogenase
   H+ + NADPH + 3-Dehydroshikimate => NADP+ + Shikimate  (cytosol)

27. Glycolate oxidase (nadh)
   NAD+ + Glycolate => H+ + NADH + Glyoxylate  (cytosol)

28. serine-glyoxilate aminotransferase(2)
   L-Alanine + Glyoxylate <=> Pyruvate + Glycine  (cytosol)

29. BiomassProtein
   0.0849442 L-Alanine + 0.050423 L-Arginine + 0.0405602 L-Asparagine + 0.050323 L-Aspartate + 0.00996374 L-Cysteine + 0.0556556 L-Glutamine + 0.0605881 L-Glutamate + 0.0738726 Glycine + 0.018619 L-Histidine + 0.0628011 L-Isoleucine + 0.114131 L-Leucine + 0.0418688 L-Lysine + 0.0196255 L-Methionine + 0.040158 L-Phenylalanine + 0.0513274 L-Proline + 0.0580707 L-Serine + 0.0549512 L-Threonine + 0.0154991 L-Tryptophan + 0.0291865 L-Tyrosine + 0.0674315 L-Valine + 4.32 ATP + 4.32 H2O => 4.32 ADP + 4.32 Phosphate + 4.32 H+ + Biomass Protein  (cytosol)

30. L-alanine dehydrogenase
   H+ + NADH + Pyruvate + Ammonium => NAD+ + H2O + L-Alanine  (cytosol)

31. Acetyl-CoA ACP transacylase
   acyl carrier protein + Acetyl-CoA <=> CoA + Acetyl-ACP  (cytosol)

32. Glucose-6-phosphate isomerase (2)
   D-Glucose 6-phosphate <=> D-Fructose 6-phosphate  (cytosol)

33. protochlorophyllide oxidoreductase
   H+ + NADPH + Protochlorophyllide => NADP+ + Chlorophyllide a  (cytosol)

34. BiomassIon
   0.726986 potassium + 0.0488094 Ammonium + 0.0325395 magnesium + 0.0193863 Calcium + 0.0292857 Fe2+ + 0.0292857 Fe3+ + 0.0129242 Cu2+ + 0.0130144 Mn2+ + 0.0130157 Molybdate + 0.0130157 Co2+ + 0.0129242 Zinc + 0.0162712 Sulfate + 0.0162712 Phosphate + 0.0162712 Sodium => Biomass Ion  (cytosol)

35. dihydoorotic acid dehydrogenase
   O2 + (S)-Dihydroorotate <=> Hydrogen peroxide + Orotate  (cytosol)

36. threonine-phosphate synthase
   ATP + L-Threonine => ADP + H+ + L-Threonine O-3-phosphate  (cytosol)

37. 3-phosphoshikimate 1-carboxyvinyltransferase, irreversible
   Phosphoenolpyruvate + Shikimate 5-phosphate => Phosphate + 5-O-(1-Carboxyvinyl)-3-phosphoshikimate  (cytosol)

38. BiomassDNA
   0.260952 dATP + 0.23825 dCTP + 0.238944 dGTP + 0.261854 dTTP + 3.36 ATP + 3.36 H2O => 3.36 ADP + 3.36 Phosphate + 3.36 H+ + Diphosphate + Biomass DNA  (cytosol)

39. L-Arginine deiminase
   H2O + L-Arginine => Ammonium + L-Citrulline  (cytosol)

40. BiomassRNA
   2.66686 ATP + 0.259035 UTP + 0.234046 CTP + 0.250058 GTP + 2.41 H2O => 2.41 ADP + 2.41 Phosphate + 2.41 H+ + Diphosphate + Biomass RNA  (cytosol)

41. O-Acetyl-L-homoserine acetate-lyase (adding methanethiol)
   Hydrogen sulfide + O Acetyl L homoserine => H+ + Acetate + L-Homocysteine  (cytosol)

42. BiomassLPS
   Lipid A Disaccharide => Biomass LPS  (cytosol)

43. 3-hydroxyisobutyrate dehydrogenase
   NAD+ + 3-Hydroxy-2-methylpropanoate => H+ + NADH + (S)-Methylmalonate semialdehyde  (cytosol)

44. BiomassPigment
   0.147453 gamma-Carotene + 0.31261 beta-Carotene + 0.265419 Zeaxanthin + 0.230031 Echinenone + 0.00132253 gamma-Tocopherol + 0.0240463 alpha-Tocopherol + 0.0204399 delta-Tocopherol + 0.00132253 beta-Tocopherol => Biomass Pigment  (cytosol)

45. deoxyadenylate kinase
   ATP + dAMP <=> ADP + dADP  (cytosol)

46. glyceraldehyde-3-phosphate dehydrogenase
   NAD+ + Phosphate + Glyceraldehyde 3-phosphate => H+ + NADH + 3-Phospho-D-glyceroyl phosphate  (cytosol)

47. dethiobiotin synthase
   ATP + CO2 + 7,8-Diaminononanoate <=> ADP + 3 H+ + Phosphate + Dethiobiotin  (cytosol)